One subsystem of EMBL GEMs Actinomyces timonensis DSM 23838 7400942, a genome-scale metabolic model of Actinomyces timonensis DSM 23838 7400942: 6 reactions and 3 genes.
The model file names no subsystems; reactions are grouped by the subsystem or pathway that their identifiers have in BiGG, VMH, KEGG or MetaCyc, so a group may be only a fragment of its pathway.

reaction | equation | compartment | EC | gene rule | PMID
Fatty acid  CoA ligase  hexadecanoate | ATP + Coenzyme A + Hexadecanoate (n-C16:0) → AMP + Palmitoyl-CoA (n-C16:0CoA) + Diphosphate | cytosol | 6.2.1.3 | WP_017179281.1 or WP_043508391.1 or WP_082181141.1 | -
Fatty acid  CoA ligase  hexadecenoate | ATP + Coenzyme A + Hexadecenoate (n-C16:1) → AMP + Hexadecenoyl-CoA (n-C16:1CoA) + Diphosphate | cytosol | - | WP_043508391.1 or WP_082181141.1 | -
Fatty acid  CoA ligase  octadecanoate | ATP + Coenzyme A + Octadecanoate (n-C18:0) → AMP + Diphosphate + Stearoyl-CoA (n-C18:0CoA) | cytosol | 6.2.1.3 | WP_043508391.1 | -
Fatty acid  CoA ligase  octadecenoate | ATP + Coenzyme A + Octadecenoate (n-C18:1) → AMP + Octadecenoyl-CoA (n-C18:1CoA) + Diphosphate | cytosol | - | WP_043508391.1 or WP_082181141.1 | -
Fatty-acid--CoA ligase | ATP + Coenzyme A + Arachidic acid → AMP + Diphosphate + Arachidyl coenzyme A | cytosol | - | WP_043508391.1 | -
Fatty-acid--CoA ligase (octanoate) | ATP + Coenzyme A + Octanoate (n-C8:0) → AMP + Octanoyl-CoA (n-C8:0CoA) + Diphosphate | cytosol | 6.2.1.3 | WP_043508391.1 | -

Subsystem: Fatty acid activation